bin25.mdl (vicru93/Community-scale-metabolic-modelling-in-AD): Transport
Organism: an organism or community that the file does not name
66 reactions and 81 genes.
The model file names no subsystems; reactions are grouped by the subsystem or pathway that their identifiers have in BiGG, VMH, KEGG or MetaCyc, so a group may be only a fragment of its pathway.

1. Transport of dicarboxylates, extracellular (rxn05561_c0), EC 2.A.56.-.-
   H+ [extracellular space] + Fumarate [extracellular space] <-> H+ [cytosol] + Fumarate [cytosol]
   Genes: bin25_IDBA_re-assembly_contigs.fa_assembly.RAST.CDS.875 and bin25_IDBA_re-assembly_contigs.fa_assembly.RAST.CDS.875_mRNA
   MetaNetX MNXR99713

2. nitrite transport in via proton symport, reversible (rxn05625_c0)
   H+ [extracellular space] + Nitrite [extracellular space] <-> H+ [cytosol] + Nitrite [cytosol]
   Genes: bin25_IDBA_re-assembly_contigs.fa_assembly.RAST.CDS.574 and bin25_IDBA_re-assembly_contigs.fa_assembly.RAST.CDS.574_mRNA
   MetaNetX MNXR101984

3. L-methionine R-oxide transport via ABC system (rxn05614_c0)
   H2O [cytosol] + ATP [cytosol] + L-methionine R-oxide [extracellular space] -> ADP [cytosol] + Phosphate [cytosol] + H+ [cytosol] + L-methionine R-oxide [cytosol]
   Genes: bin25_IDBA_re-assembly_contigs.fa_assembly.RAST.CDS.1738 and bin25_IDBA_re-assembly_contigs.fa_assembly.RAST.CDS.1738_mRNA
   MetaNetX MNXR101487

4. Lead (Pb+2) ABC transporter (rxn10344_c0)
   H2O [cytosol] + ATP [cytosol] + Pb [cytosol] -> ADP [cytosol] + Phosphate [cytosol] + H+ [cytosol] + Pb [extracellular space]
   Genes: bin25_IDBA_re-assembly_contigs.fa_assembly.RAST.CDS.1631 and bin25_IDBA_re-assembly_contigs.fa_assembly.RAST.CDS.269 and bin25_IDBA_re-assembly_contigs.fa_assembly.RAST.CDS.610 and bin25_IDBA_re-assembly_contigs.fa_assembly.RAST.CDS.950 and bin25_IDBA_re-assembly_contigs.fa_assembly.RAST.CDS.1912 and bin25_IDBA_re-assembly_contigs.fa_assembly.RAST.CDS.1479 and bin25_IDBA_re-assembly_contigs.fa_assembly.RAST.CDS.789
   MetaNetX MNXR136339

5. oligopeptide-transporting ATPase (rxn05542_c0), EC 3.6.3.23
   H2O [cytosol] + ATP [cytosol] + L-alanylglycine [extracellular space] -> ADP [cytosol] + Phosphate [cytosol] + H+ [cytosol] + L-alanylglycine [cytosol]
   Genes: bin25_IDBA_re-assembly_contigs.fa_assembly.RAST.CDS.1136_mRNA and bin25_IDBA_re-assembly_contigs.fa_assembly.RAST.CDS.1508_mRNA and bin25_IDBA_re-assembly_contigs.fa_assembly.RAST.CDS.1508 and bin25_IDBA_re-assembly_contigs.fa_assembly.RAST.CDS.1136
   MetaNetX MNXR97475

6. Dipeptide transport via ABC system (ala-thr) (rxn05545_c0), EC 3.A.1.5.-
   H2O [cytosol] + ATP [cytosol] + ala-L-Thr-L [extracellular space] -> ADP [cytosol] + Phosphate [cytosol] + H+ [cytosol] + ala-L-Thr-L [cytosol]
   Genes: bin25_IDBA_re-assembly_contigs.fa_assembly.RAST.CDS.1136_mRNA and bin25_IDBA_re-assembly_contigs.fa_assembly.RAST.CDS.1508_mRNA and bin25_IDBA_re-assembly_contigs.fa_assembly.RAST.CDS.1508 and bin25_IDBA_re-assembly_contigs.fa_assembly.RAST.CDS.1136
   MetaNetX MNXR97478

7. Dipeptide transport via ABC system (ala-glu) (rxn05541_c0), EC 3.A.1.5.-
   H2O [cytosol] + ATP [cytosol] + ala-L-glu-L [extracellular space] -> ADP [cytosol] + Phosphate [cytosol] + H+ [cytosol] + ala-L-glu-L [cytosol]
   Genes: bin25_IDBA_re-assembly_contigs.fa_assembly.RAST.CDS.1136_mRNA and bin25_IDBA_re-assembly_contigs.fa_assembly.RAST.CDS.1508_mRNA and bin25_IDBA_re-assembly_contigs.fa_assembly.RAST.CDS.1508 and bin25_IDBA_re-assembly_contigs.fa_assembly.RAST.CDS.1136
   MetaNetX MNXR97474

8. salicin transport via PEP:Pyr PTS (rxn05647_c0)
   Phosphoenolpyruvate [cytosol] + Salicin [extracellular space] <-> Pyruvate [cytosol] + Salicin-6P [cytosol]
   Genes: bin25_IDBA_re-assembly_contigs.fa_assembly.RAST.CDS.1063 and bin25_IDBA_re-assembly_contigs.fa_assembly.RAST.CDS.1063_mRNA
   MetaNetX MNXR104266

9. D-glucosamine transport via PEP:Pyr PTS (rxn05569_c0)
   Phosphoenolpyruvate [cytosol] + GLUM [extracellular space] <-> Pyruvate [cytosol] + D-Glucosamine phosphate [cytosol]
   Genes: bin25_IDBA_re-assembly_contigs.fa_assembly.RAST.CDS.1063 and bin25_IDBA_re-assembly_contigs.fa_assembly.RAST.CDS.1063_mRNA
   MetaNetX MNXR100034

10. N-Acetyl-D-glucosamine transport via PEP:Pyr PTS (rxn05485_c0)
   Phosphoenolpyruvate [cytosol] + N-Acetyl-D-glucosamine [extracellular space] <-> Pyruvate [cytosol] + N-Acetyl-D-glucosamine 6-phosphate [cytosol]
   Genes: bin25_IDBA_re-assembly_contigs.fa_assembly.RAST.CDS.1063 and bin25_IDBA_re-assembly_contigs.fa_assembly.RAST.CDS.1063_mRNA
   MetaNetX MNXR95253

11. Lactose transport via PEP:Pyr PTS (rxn10865_c0)
   Phosphoenolpyruvate [cytosol] + LACT [extracellular space] <-> Pyruvate [cytosol] + Lactose-6-phosphate [cytosol]
   Genes: bin25_IDBA_re-assembly_contigs.fa_assembly.RAST.CDS.406 and bin25_IDBA_re-assembly_contigs.fa_assembly.RAST.CDS.405 and bin25_IDBA_re-assembly_contigs.fa_assembly.RAST.CDS.405_mRNA
   MetaNetX MNXR101001

12. trehalose transport via PEP:Pyr PTS (rxn02005_c0)
   Phosphoenolpyruvate [cytosol] + TRHL [extracellular space] <-> Pyruvate [cytosol] + Trehalose 6-phosphate [cytosol]
   Genes: bin25_IDBA_re-assembly_contigs.fa_assembly.RAST.CDS.1216 and bin25_IDBA_re-assembly_contigs.fa_assembly.RAST.CDS.1063 and bin25_IDBA_re-assembly_contigs.fa_assembly.RAST.CDS.1063_mRNA
   MetaNetX MNXR104931

13. Cadmium-translocating P-type ATPase (rxn05516_c0), EC 3.6.3.3, 3.6.3.46
   H2O [cytosol] + ATP [cytosol] + Cd2+ [cytosol] -> ADP [cytosol] + Phosphate [cytosol] + H+ [cytosol] + Cd2+ [extracellular space]
   Genes: bin25_IDBA_re-assembly_contigs.fa_assembly.RAST.CDS.1631 and bin25_IDBA_re-assembly_contigs.fa_assembly.RAST.CDS.269 and bin25_IDBA_re-assembly_contigs.fa_assembly.RAST.CDS.610 and bin25_IDBA_re-assembly_contigs.fa_assembly.RAST.CDS.950 and bin25_IDBA_re-assembly_contigs.fa_assembly.RAST.CDS.1912 and bin25_IDBA_re-assembly_contigs.fa_assembly.RAST.CDS.1479 and bin25_IDBA_re-assembly_contigs.fa_assembly.RAST.CDS.789
   MetaNetX MNXR96495

14. cadminum transport out via antiport (rxn05517_c0)
   H+ [extracellular space] + K+ [extracellular space] + Cd2+ [cytosol] <-> H+ [cytosol] + K+ [cytosol] + Cd2+ [extracellular space]
   Genes: bin25_IDBA_re-assembly_contigs.fa_assembly.RAST.CDS.952 and bin25_IDBA_re-assembly_contigs.fa_assembly.RAST.CDS.952_mRNA
   MetaNetX MNXR96498

15. ATP phosphohydrolase (disaccharide-importing) (rxn05598_c0), EC 3.6.3.18
   H2O [cytosol] + ATP [cytosol] + LACT [extracellular space] -> ADP [cytosol] + Phosphate [cytosol] + H+ [cytosol] + LACT [cytosol]
   Genes: bin25_IDBA_re-assembly_contigs.fa_assembly.RAST.CDS.948 and bin25_IDBA_re-assembly_contigs.fa_assembly.RAST.CDS.948_mRNA
   MetaNetX MNXR101024

16. ATP phosphohydrolase (glycerol-3-phosphate-importing) (rxn05158_c0), EC 3.6.3.20
   H2O [cytosol] + ATP [cytosol] + Glycerol-3-phosphate [extracellular space] -> ADP [cytosol] + Phosphate [cytosol] + H+ [cytosol] + Glycerol-3-phosphate [cytosol]
   Genes: bin25_IDBA_re-assembly_contigs.fa_assembly.RAST.CDS.1511 and bin25_IDBA_re-assembly_contigs.fa_assembly.RAST.CDS.1511_mRNA
   MetaNetX MNXR100320

17. Copper transport via ABC system (rxn10481_c0)
   H2O [cytosol] + ATP [cytosol] + Cu2+ [extracellular space] -> ADP [cytosol] + Phosphate [cytosol] + Cu2+ [cytosol] + H+ [cytosol]
   Genes: bin25_IDBA_re-assembly_contigs.fa_assembly.RAST.CDS.1631 and bin25_IDBA_re-assembly_contigs.fa_assembly.RAST.CDS.269 and bin25_IDBA_re-assembly_contigs.fa_assembly.RAST.CDS.610 and bin25_IDBA_re-assembly_contigs.fa_assembly.RAST.CDS.950 and bin25_IDBA_re-assembly_contigs.fa_assembly.RAST.CDS.1912 and bin25_IDBA_re-assembly_contigs.fa_assembly.RAST.CDS.1479 and bin25_IDBA_re-assembly_contigs.fa_assembly.RAST.CDS.789
   MetaNetX MNXR96952

18. chromate transport out via proton antiport (rxn05526_c0), EC 2.A.51.-.-
   H+ [extracellular space] + chromate [cytosol] <-> H+ [cytosol] + chromate [extracellular space]
   Genes: bin25_IDBA_re-assembly_contigs.fa_assembly.RAST.CDS.438_mRNA and bin25_IDBA_re-assembly_contigs.fa_assembly.RAST.CDS.438
   MetaNetX MNXR96913

19. oligopeptide-transporting ATPase (rxn05539_c0), EC 3.6.3.23
   H2O [cytosol] + ATP [cytosol] + Cys-Gly [extracellular space] -> ADP [cytosol] + Phosphate [cytosol] + H+ [cytosol] + Cys-Gly [cytosol]
   Genes: bin25_IDBA_re-assembly_contigs.fa_assembly.RAST.CDS.1136_mRNA and bin25_IDBA_re-assembly_contigs.fa_assembly.RAST.CDS.1508_mRNA and bin25_IDBA_re-assembly_contigs.fa_assembly.RAST.CDS.1508 and bin25_IDBA_re-assembly_contigs.fa_assembly.RAST.CDS.1136
   MetaNetX MNXR96656

20. oligopeptide-transporting ATPase (rxn05535_c0), EC 3.6.3.23
   H2O [cytosol] + ATP [cytosol] + Gly-Met [extracellular space] -> ADP [cytosol] + Phosphate [cytosol] + H+ [cytosol] + Gly-Met [cytosol]
   Genes: bin25_IDBA_re-assembly_contigs.fa_assembly.RAST.CDS.1136_mRNA and bin25_IDBA_re-assembly_contigs.fa_assembly.RAST.CDS.1508_mRNA and bin25_IDBA_re-assembly_contigs.fa_assembly.RAST.CDS.1508 and bin25_IDBA_re-assembly_contigs.fa_assembly.RAST.CDS.1136
   MetaNetX MNXR97469

21. nonpolar-amino-acid-transporting ATPase (rxn05219_c0), EC 3.6.3.22
   H2O [cytosol] + ATP [cytosol] + L-Methionine [extracellular space] -> ADP [cytosol] + Phosphate [cytosol] + L-Methionine [cytosol] + H+ [cytosol]
   Genes: bin25_IDBA_re-assembly_contigs.fa_assembly.RAST.CDS.1739 and bin25_IDBA_re-assembly_contigs.fa_assembly.RAST.CDS.1738 and bin25_IDBA_re-assembly_contigs.fa_assembly.RAST.CDS.581 and bin25_IDBA_re-assembly_contigs.fa_assembly.RAST.CDS.1738_mRNA
   MetaNetX MNXR101489

22. Choline ABC transport (rxn05184_c0)
   H2O [cytosol] + ATP [cytosol] + Choline sulfate [extracellular space] -> ADP [cytosol] + Phosphate [cytosol] + H+ [cytosol] + Choline sulfate [cytosol]
   Genes: bin25_IDBA_re-assembly_contigs.fa_assembly.RAST.CDS.446 and bin25_IDBA_re-assembly_contigs.fa_assembly.RAST.CDS.446_mRNA
   MetaNetX MNXR96706

23. choline transport via ABC system (rxn05159_c0)
   H2O [cytosol] + ATP [cytosol] + Choline [extracellular space] -> ADP [cytosol] + Phosphate [cytosol] + H+ [cytosol] + Choline [cytosol]
   Genes: bin25_IDBA_re-assembly_contigs.fa_assembly.RAST.CDS.938 and bin25_IDBA_re-assembly_contigs.fa_assembly.RAST.CDS.938_mRNA and bin25_IDBA_re-assembly_contigs.fa_assembly.RAST.CDS.2035 and bin25_IDBA_re-assembly_contigs.fa_assembly.RAST.CDS.446 and bin25_IDBA_re-assembly_contigs.fa_assembly.RAST.CDS.446_mRNA and bin25_IDBA_re-assembly_contigs.fa_assembly.RAST.CDS.1588_mRNA and bin25_IDBA_re-assembly_contigs.fa_assembly.RAST.CDS.2034 and bin25_IDBA_re-assembly_contigs.fa_assembly.RAST.CDS.2034_mRNA and bin25_IDBA_re-assembly_contigs.fa_assembly.RAST.CDS.2035_mRNA and bin25_IDBA_re-assembly_contigs.fa_assembly.RAST.CDS.1588
   MetaNetX MNXR96691

24. oligopeptide-transporting ATPase (rxn05533_c0), EC 3.6.3.23
   H2O [cytosol] + ATP [cytosol] + ala-L-asp-L [extracellular space] -> ADP [cytosol] + Phosphate [cytosol] + H+ [cytosol] + ala-L-asp-L [cytosol]
   Genes: bin25_IDBA_re-assembly_contigs.fa_assembly.RAST.CDS.1136_mRNA and bin25_IDBA_re-assembly_contigs.fa_assembly.RAST.CDS.1508_mRNA and bin25_IDBA_re-assembly_contigs.fa_assembly.RAST.CDS.1508 and bin25_IDBA_re-assembly_contigs.fa_assembly.RAST.CDS.1136
   MetaNetX MNXR97467

25. Gly-Phe ABC transporters (rxn12850_c0), EC 3.A.1.5.-
   H2O [cytosol] + ATP [cytosol] + Gly-Phe [extracellular space] -> ADP [cytosol] + Phosphate [cytosol] + H+ [cytosol] + Gly-Phe [cytosol]
   Genes: bin25_IDBA_re-assembly_contigs.fa_assembly.RAST.CDS.1136_mRNA and bin25_IDBA_re-assembly_contigs.fa_assembly.RAST.CDS.1508_mRNA and bin25_IDBA_re-assembly_contigs.fa_assembly.RAST.CDS.1508 and bin25_IDBA_re-assembly_contigs.fa_assembly.RAST.CDS.1136
   MetaNetX MNXR137160

26. spermidine transport via ABC system (rxn05175_c0), EC 3.6.3.31
   H2O [cytosol] + ATP [cytosol] + Spermidine [extracellular space] -> ADP [cytosol] + Phosphate [cytosol] + H+ [cytosol] + Spermidine [cytosol]
   Genes: bin25_IDBA_re-assembly_contigs.fa_assembly.RAST.CDS.133 and bin25_IDBA_re-assembly_contigs.fa_assembly.RAST.CDS.131_mRNA and bin25_IDBA_re-assembly_contigs.fa_assembly.RAST.CDS.133_mRNA and bin25_IDBA_re-assembly_contigs.fa_assembly.RAST.CDS.130 and bin25_IDBA_re-assembly_contigs.fa_assembly.RAST.CDS.130_mRNA and bin25_IDBA_re-assembly_contigs.fa_assembly.RAST.CDS.132 and bin25_IDBA_re-assembly_contigs.fa_assembly.RAST.CDS.132_mRNA and bin25_IDBA_re-assembly_contigs.fa_assembly.RAST.CDS.131
   MetaNetX MNXR104494

27. D-methionine transport via ABC system (rxn05183_c0), EC 7.4.2.j
   H2O [cytosol] + ATP [cytosol] + D-Methionine [extracellular space] -> ADP [cytosol] + Phosphate [cytosol] + H+ [cytosol] + D-Methionine [cytosol]
   Genes: bin25_IDBA_re-assembly_contigs.fa_assembly.RAST.CDS.1738 and bin25_IDBA_re-assembly_contigs.fa_assembly.RAST.CDS.1738_mRNA
   MetaNetX MNXR101472

28. Butyro-betaine ABC transport (rxn05193_c0)
   H2O [cytosol] + ATP [cytosol] + Butyro-betaine [extracellular space] -> ADP [cytosol] + Phosphate [cytosol] + H+ [cytosol] + Butyro-betaine [cytosol]
   Genes: bin25_IDBA_re-assembly_contigs.fa_assembly.RAST.CDS.1575_mRNA and bin25_IDBA_re-assembly_contigs.fa_assembly.RAST.CDS.1445_mRNA and bin25_IDBA_re-assembly_contigs.fa_assembly.RAST.CDS.1575 and bin25_IDBA_re-assembly_contigs.fa_assembly.RAST.CDS.1445 and bin25_IDBA_re-assembly_contigs.fa_assembly.RAST.CDS.1839
   MetaNetX MNXR134809

29. Gly-Cys ABC transporters (rxn12848_c0), EC 3.A.1.5.-
   H2O [cytosol] + ATP [cytosol] + Gly-Cys [extracellular space] -> ADP [cytosol] + Phosphate [cytosol] + H+ [cytosol] + Gly-Cys [cytosol]
   Genes: bin25_IDBA_re-assembly_contigs.fa_assembly.RAST.CDS.797 and bin25_IDBA_re-assembly_contigs.fa_assembly.RAST.CDS.798 and bin25_IDBA_re-assembly_contigs.fa_assembly.RAST.CDS.1136_mRNA and bin25_IDBA_re-assembly_contigs.fa_assembly.RAST.CDS.1508_mRNA and bin25_IDBA_re-assembly_contigs.fa_assembly.RAST.CDS.1508 and bin25_IDBA_re-assembly_contigs.fa_assembly.RAST.CDS.1136
   MetaNetX MNXR137158

30. putrescine transport via ABC system (rxn05163_c0), EC 3.6.3.31
   H2O [cytosol] + ATP [cytosol] + Putrescine [extracellular space] -> ADP [cytosol] + Phosphate [cytosol] + H+ [cytosol] + Putrescine [cytosol]
   Genes: bin25_IDBA_re-assembly_contigs.fa_assembly.RAST.CDS.133 and bin25_IDBA_re-assembly_contigs.fa_assembly.RAST.CDS.131_mRNA and bin25_IDBA_re-assembly_contigs.fa_assembly.RAST.CDS.133_mRNA and bin25_IDBA_re-assembly_contigs.fa_assembly.RAST.CDS.130 and bin25_IDBA_re-assembly_contigs.fa_assembly.RAST.CDS.130_mRNA and bin25_IDBA_re-assembly_contigs.fa_assembly.RAST.CDS.132 and bin25_IDBA_re-assembly_contigs.fa_assembly.RAST.CDS.132_mRNA and bin25_IDBA_re-assembly_contigs.fa_assembly.RAST.CDS.131
   MetaNetX MNXR103338

31. Xanthine ion-coupled transport (rxn05202_c0), EC 2.A.40.-.-
   H+ [extracellular space] + XAN [extracellular space] <-> H+ [cytosol] + XAN [cytosol]
   Genes: bin25_IDBA_re-assembly_contigs.fa_assembly.RAST.CDS.969 and bin25_IDBA_re-assembly_contigs.fa_assembly.RAST.CDS.969_mRNA
   MetaNetX MNXR105227

32. oligopeptide-transporting ATPase (rxn05547_c0), EC 3.6.3.23
   H2O [cytosol] + ATP [cytosol] + Gly-Gln [extracellular space] -> ADP [cytosol] + Phosphate [cytosol] + H+ [cytosol] + Gly-Gln [cytosol]
   Genes: bin25_IDBA_re-assembly_contigs.fa_assembly.RAST.CDS.1136_mRNA and bin25_IDBA_re-assembly_contigs.fa_assembly.RAST.CDS.1508_mRNA and bin25_IDBA_re-assembly_contigs.fa_assembly.RAST.CDS.1508 and bin25_IDBA_re-assembly_contigs.fa_assembly.RAST.CDS.1136
   MetaNetX MNXR97480

33. cytosine transport in via proton symport (rxn05527_c0)
   H+ [extracellular space] + Cytosine [extracellular space] <-> H+ [cytosol] + Cytosine [cytosol]
   Genes: bin25_IDBA_re-assembly_contigs.fa_assembly.RAST.CDS.904 and bin25_IDBA_re-assembly_contigs.fa_assembly.RAST.CDS.904_mRNA
   MetaNetX MNXR96929

34. Gly-Try ABC transporters (rxn12851_c0), EC 3.A.1.5.-
   H2O [cytosol] + ATP [cytosol] + Gly-Tyr [extracellular space] -> ADP [cytosol] + Phosphate [cytosol] + H+ [cytosol] + Gly-Tyr [cytosol]
   Genes: bin25_IDBA_re-assembly_contigs.fa_assembly.RAST.CDS.1136_mRNA and bin25_IDBA_re-assembly_contigs.fa_assembly.RAST.CDS.1508_mRNA and bin25_IDBA_re-assembly_contigs.fa_assembly.RAST.CDS.1508 and bin25_IDBA_re-assembly_contigs.fa_assembly.RAST.CDS.1136
   MetaNetX MNXR137161

35. arsenobetaine transport in via ABC system (rxn05504_c0)
   H2O [cytosol] + ATP [cytosol] + ARSENOBETAINE [extracellular space] -> ADP [cytosol] + Phosphate [cytosol] + H+ [cytosol] + ARSENOBETAINE [cytosol]
   Genes: bin25_IDBA_re-assembly_contigs.fa_assembly.RAST.CDS.1575_mRNA and bin25_IDBA_re-assembly_contigs.fa_assembly.RAST.CDS.1445_mRNA and bin25_IDBA_re-assembly_contigs.fa_assembly.RAST.CDS.1575 and bin25_IDBA_re-assembly_contigs.fa_assembly.RAST.CDS.1445 and bin25_IDBA_re-assembly_contigs.fa_assembly.RAST.CDS.1839
   MetaNetX MNXR134963

36. L-methionine S-oxide transport via ABC system (rxn05613_c0)
   H2O [cytosol] + ATP [cytosol] + L-Methionine S-oxide [extracellular space] -> ADP [cytosol] + Phosphate [cytosol] + H+ [cytosol] + L-Methionine S-oxide [cytosol]
   Genes: bin25_IDBA_re-assembly_contigs.fa_assembly.RAST.CDS.1738 and bin25_IDBA_re-assembly_contigs.fa_assembly.RAST.CDS.1738_mRNA
   MetaNetX MNXR101482

37. oligopeptide-transporting ATPase (rxn05544_c0), EC 3.6.3.23
   H2O [cytosol] + ATP [cytosol] + Ala-Leu [extracellular space] -> ADP [cytosol] + Phosphate [cytosol] + H+ [cytosol] + Ala-Leu [cytosol]
   Genes: bin25_IDBA_re-assembly_contigs.fa_assembly.RAST.CDS.1136_mRNA and bin25_IDBA_re-assembly_contigs.fa_assembly.RAST.CDS.1508_mRNA and bin25_IDBA_re-assembly_contigs.fa_assembly.RAST.CDS.1508 and bin25_IDBA_re-assembly_contigs.fa_assembly.RAST.CDS.1136
   MetaNetX MNXR97477

38. oligopeptide-transporting ATPase (rxn05537_c0), EC 3.6.3.23
   H2O [cytosol] + ATP [cytosol] + gly-asp-L [extracellular space] -> ADP [cytosol] + Phosphate [cytosol] + H+ [cytosol] + gly-asp-L [cytosol]
   Genes: bin25_IDBA_re-assembly_contigs.fa_assembly.RAST.CDS.1136_mRNA and bin25_IDBA_re-assembly_contigs.fa_assembly.RAST.CDS.1508_mRNA and bin25_IDBA_re-assembly_contigs.fa_assembly.RAST.CDS.1508 and bin25_IDBA_re-assembly_contigs.fa_assembly.RAST.CDS.1136
   MetaNetX MNXR97471

39. D-glucose transport via PEP:Pyr PTS (rxn05226_c0)
   D-Glucose [extracellular space] + Phosphoenolpyruvate [cytosol] -> Pyruvate [cytosol] + D-glucose-6-phosphate [cytosol]
   Genes: bin25_IDBA_re-assembly_contigs.fa_assembly.RAST.CDS.1063 and bin25_IDBA_re-assembly_contigs.fa_assembly.RAST.CDS.1460 and bin25_IDBA_re-assembly_contigs.fa_assembly.RAST.CDS.1063_mRNA and bin25_IDBA_re-assembly_contigs.fa_assembly.RAST.CDS.816 and bin25_IDBA_re-assembly_contigs.fa_assembly.RAST.CDS.1702
   MetaNetX MNXR100237

40. phosphate transport in/out via three Na+ symporter (rxn05313_c0), EC 2.A.58.-.-
   Phosphate [extracellular space] + 3 Na+ [extracellular space] -> Phosphate [cytosol] + 3 Na+ [cytosol]
   Genes: bin25_IDBA_re-assembly_contigs.fa_assembly.RAST.CDS.995_mRNA and bin25_IDBA_re-assembly_contigs.fa_assembly.RAST.CDS.995
   MetaNetX MNXR102874

41. Carnitine-ABC transport (rxn05180_c0)
   H2O [cytosol] + ATP [cytosol] + Carnitine [extracellular space] -> ADP [cytosol] + Phosphate [cytosol] + H+ [cytosol] + Carnitine [cytosol]
   Genes: bin25_IDBA_re-assembly_contigs.fa_assembly.RAST.CDS.446 and bin25_IDBA_re-assembly_contigs.fa_assembly.RAST.CDS.446_mRNA
   MetaNetX MNXR142133

42. Dipeptide transport via ABC system (gly-pro-L) (rxn05538_c0), EC 3.A.1.5.-
   H2O [cytosol] + ATP [cytosol] + gly-pro-L [extracellular space] -> ADP [cytosol] + Phosphate [cytosol] + H+ [cytosol] + gly-pro-L [cytosol]
   Genes: bin25_IDBA_re-assembly_contigs.fa_assembly.RAST.CDS.1136_mRNA and bin25_IDBA_re-assembly_contigs.fa_assembly.RAST.CDS.1508_mRNA and bin25_IDBA_re-assembly_contigs.fa_assembly.RAST.CDS.1508 and bin25_IDBA_re-assembly_contigs.fa_assembly.RAST.CDS.1136
   MetaNetX MNXR97472

43. Gly-Leu ABC transporters (rxn12849_c0), EC 3.A.1.5.-
   H2O [cytosol] + ATP [cytosol] + Gly-Leu [extracellular space] -> ADP [cytosol] + Phosphate [cytosol] + H+ [cytosol] + Gly-Leu [cytosol]
   Genes: bin25_IDBA_re-assembly_contigs.fa_assembly.RAST.CDS.1136_mRNA and bin25_IDBA_re-assembly_contigs.fa_assembly.RAST.CDS.1508_mRNA and bin25_IDBA_re-assembly_contigs.fa_assembly.RAST.CDS.1508 and bin25_IDBA_re-assembly_contigs.fa_assembly.RAST.CDS.1136
   MetaNetX MNXR137159

44. Biotin ABC transporter (rxn05223_c0)
   H2O [cytosol] + ATP [cytosol] + BIOT [extracellular space] -> ADP [cytosol] + Phosphate [cytosol] + H+ [cytosol] + BIOT [cytosol]
   Genes: bin25_IDBA_re-assembly_contigs.fa_assembly.RAST.CDS.1128_mRNA and bin25_IDBA_re-assembly_contigs.fa_assembly.RAST.CDS.1128
   MetaNetX MNXR134811

45. ABC-type manganese permease complex (rxn05149_c0), EC 3.6.3.35
   H2O [cytosol] + ATP [cytosol] + Mn2+ [extracellular space] -> ADP [cytosol] + Phosphate [cytosol] + Mn2+ [cytosol] + H+ [cytosol]
   Genes: bin25_IDBA_re-assembly_contigs.fa_assembly.RAST.CDS.1344_mRNA and bin25_IDBA_re-assembly_contigs.fa_assembly.RAST.CDS.883 and bin25_IDBA_re-assembly_contigs.fa_assembly.RAST.CDS.883_mRNA and bin25_IDBA_re-assembly_contigs.fa_assembly.RAST.CDS.1344 and bin25_IDBA_re-assembly_contigs.fa_assembly.RAST.CDS.1345_mRNA and bin25_IDBA_re-assembly_contigs.fa_assembly.RAST.CDS.1345
   Rhea 17366; MetaNetX MNXR101680

46. Dipeptide transport via ABC system (gly-glu) (rxn05534_c0)
   H2O [cytosol] + ATP [cytosol] + gly-glu-L [extracellular space] -> ADP [cytosol] + Phosphate [cytosol] + H+ [cytosol] + gly-glu-L [cytosol]
   Genes: bin25_IDBA_re-assembly_contigs.fa_assembly.RAST.CDS.1136_mRNA and bin25_IDBA_re-assembly_contigs.fa_assembly.RAST.CDS.1508_mRNA and bin25_IDBA_re-assembly_contigs.fa_assembly.RAST.CDS.1508 and bin25_IDBA_re-assembly_contigs.fa_assembly.RAST.CDS.1136
   MetaNetX MNXR97468

47. oligopeptide-transporting ATPase (rxn05540_c0), EC 3.6.3.23
   H2O [cytosol] + ATP [cytosol] + Ala-Gln [extracellular space] -> ADP [cytosol] + Phosphate [cytosol] + H+ [cytosol] + Ala-Gln [cytosol]
   Genes: bin25_IDBA_re-assembly_contigs.fa_assembly.RAST.CDS.1136_mRNA and bin25_IDBA_re-assembly_contigs.fa_assembly.RAST.CDS.1508_mRNA and bin25_IDBA_re-assembly_contigs.fa_assembly.RAST.CDS.1508 and bin25_IDBA_re-assembly_contigs.fa_assembly.RAST.CDS.1136
   MetaNetX MNXR97473

48. Dipeptide transport via ABC system (met-ala) (rxn05536_c0), EC 3.A.1.5.-
   H2O [cytosol] + ATP [cytosol] + met-L-ala-L [extracellular space] -> ADP [cytosol] + Phosphate [cytosol] + H+ [cytosol] + met-L-ala-L [cytosol]
   Genes: bin25_IDBA_re-assembly_contigs.fa_assembly.RAST.CDS.1136_mRNA and bin25_IDBA_re-assembly_contigs.fa_assembly.RAST.CDS.1508_mRNA and bin25_IDBA_re-assembly_contigs.fa_assembly.RAST.CDS.1508 and bin25_IDBA_re-assembly_contigs.fa_assembly.RAST.CDS.1136
   MetaNetX MNXR97470

49. Dipeptide transport via ABC system (gly-asn) (rxn05546_c0), EC 3.A.1.5.-
   H2O [cytosol] + ATP [cytosol] + gly-asn-L [extracellular space] -> ADP [cytosol] + Phosphate [cytosol] + H+ [cytosol] + gly-asn-L [cytosol]
   Genes: bin25_IDBA_re-assembly_contigs.fa_assembly.RAST.CDS.1136_mRNA and bin25_IDBA_re-assembly_contigs.fa_assembly.RAST.CDS.1508_mRNA and bin25_IDBA_re-assembly_contigs.fa_assembly.RAST.CDS.1508 and bin25_IDBA_re-assembly_contigs.fa_assembly.RAST.CDS.1136
   MetaNetX MNXR97479

50. oligopeptide-transporting ATPase (rxn05543_c0), EC 3.6.3.23
   H2O [cytosol] + ATP [cytosol] + Ala-His [extracellular space] -> ADP [cytosol] + Phosphate [cytosol] + H+ [cytosol] + Ala-His [cytosol]
   Genes: bin25_IDBA_re-assembly_contigs.fa_assembly.RAST.CDS.1136_mRNA and bin25_IDBA_re-assembly_contigs.fa_assembly.RAST.CDS.1508_mRNA and bin25_IDBA_re-assembly_contigs.fa_assembly.RAST.CDS.1508 and bin25_IDBA_re-assembly_contigs.fa_assembly.RAST.CDS.1136
   MetaNetX MNXR142137

51. Tetrathionate transport in via proton symport (rxn05730_c0)
   H+ [extracellular space] + Tetrathionate [extracellular space] <-> H+ [cytosol] + Tetrathionate [cytosol]
   MetaNetX MNXR135015

52. formate transport in via proton symport (rxn05559_c0)
   Formate [extracellular space] + H+ [extracellular space] <-> Formate [cytosol] + H+ [cytosol]
   MetaNetX MNXR99621

53. D-lactate transport via proton symport (periplasm) (rxn08350_c0)
   H+ [extracellular space] + D-Lactate [extracellular space] <-> H+ [cytosol] + D-Lactate [cytosol]
   MetaNetX MNXR97838

54. 4-Hydroxybenzoate transport via proton symport (rxn12549_c0)
   H+ [extracellular space] + 4-Hydroxybenzoate [extracellular space] -> 4-Hydroxybenzoate [cytosol] + H+ [cytosol]
   MetaNetX MNXR105109

55. AMP transport in/out via proton symport (rxn05497_c0)
   AMP [extracellular space] + H+ [extracellular space] -> AMP [cytosol] + H+ [cytosol]
   MetaNetX MNXR95831

56. CoA transporter (rxn10832_c0)
   CoA [extracellular space] -> CoA [cytosol]
   MetaNetX MNXR96815

57. 5-Methylthio-D-ribose transport in/out via proton symport (rxn05481_c0)
   H+ [cytosol] + 5-Methylthio-D-ribose [cytosol] -> H+ [extracellular space] + 5-Methylthio-D-ribose [extracellular space]
   MetaNetX MNXR137957

58. 4-Aminobenzoate mitochondrial transport via symport (rxn10421_c0)
   H+ [extracellular space] + ABEE [extracellular space] -> ABEE [cytosol] + H+ [cytosol]
   MetaNetX MNXR94996

59. riboflavin transport in via proton symport (rxn05645_c0)
   H+ [extracellular space] + Riboflavin [extracellular space] -> H+ [cytosol] + Riboflavin [cytosol]
   MetaNetX MNXR104030

60. chorismate transport in/out via proton symport (rxn05519_c0)
   H+ [extracellular space] + Chorismate [extracellular space] -> H+ [cytosol] + Chorismate [cytosol]
   MetaNetX MNXR96710

61. isocitrate transport in via Mg complex (rxn05589_c0)
   H+ [extracellular space] + Mg [extracellular space] + Isocitrate [extracellular space] -> H+ [cytosol] + Mg [cytosol] + Isocitrate [cytosol]
   MetaNetX MNXR100786

62. ZN2t4 (rxn05315_c0)
   Zn2+ [cytosol] + H+ [extracellular space] + K+ [extracellular space] <-> Zn2+ [extracellular space] + H+ [cytosol] + K+ [cytosol]
   Genes: bin25_IDBA_re-assembly_contigs.fa_assembly.RAST.CDS.952 and bin25_IDBA_re-assembly_contigs.fa_assembly.RAST.CDS.952_mRNA
   MetaNetX MNXR105279

63. Zn2+:proton symport (rxn43657_c0)
   Zn2+ [extracellular space] + H+ [extracellular space] -> Zn2+ [cytosol] + H+ [cytosol]
   Genes: bin25_IDBA_re-assembly_contigs.fa_assembly.RAST.CDS.628 and bin25_IDBA_re-assembly_contigs.fa_assembly.RAST.CDS.628_mRNA

64. cytochrome-bd oxidase (2 protons translocated) (rxn14419_c0)
   0.5 O2 [cytosol] + 4 H+ [cytosol] + cytochrome-bd-red [cytosol] -> H2O [cytosol] + 2 H+ [extracellular space] + cytochrome-bd-ox [cytosol]
   Genes: bin25_IDBA_re-assembly_contigs.fa_assembly.RAST.CDS.5 and bin25_IDBA_re-assembly_contigs.fa_assembly.RAST.CDS.5_mRNA and bin25_IDBA_re-assembly_contigs.fa_assembly.RAST.CDS.4_mRNA and bin25_IDBA_re-assembly_contigs.fa_assembly.RAST.CDS.4
   MetaNetX MNXR137925

65. cytochrome-bd reductase (ubiquinol: 2 protons) (rxn14418_c0)
   Ubiquinol-8 [cytosol] + cytochrome-bd-ox [cytosol] -> 2 H+ [extracellular space] + Ubiquinone-8 [cytosol] + cytochrome-bd-red [cytosol]
   Genes: bin25_IDBA_re-assembly_contigs.fa_assembly.RAST.CDS.5 and bin25_IDBA_re-assembly_contigs.fa_assembly.RAST.CDS.5_mRNA and bin25_IDBA_re-assembly_contigs.fa_assembly.RAST.CDS.4_mRNA and bin25_IDBA_re-assembly_contigs.fa_assembly.RAST.CDS.4
   MetaNetX MNXR137924

66. cytochrome-bd reductase (menaquinol: 2 protons) (rxn14420_c0)
   Menaquinol 8 [cytosol] + cytochrome-bd-ox [cytosol] -> 2 H+ [extracellular space] + Menaquinone 8 [cytosol] + cytochrome-bd-red [cytosol]
   Genes: bin25_IDBA_re-assembly_contigs.fa_assembly.RAST.CDS.5 and bin25_IDBA_re-assembly_contigs.fa_assembly.RAST.CDS.5_mRNA and bin25_IDBA_re-assembly_contigs.fa_assembly.RAST.CDS.4_mRNA and bin25_IDBA_re-assembly_contigs.fa_assembly.RAST.CDS.4
   MetaNetX MNXR137926